Automatic model generated with PRIAM (SantosRAC/UNICAMP_RACSMaster): superpathway of fatty acid biosynthesis II (plant)
Organism: an organism or community that the file does not name
8 reactions and 11 genes.
The model file names no subsystems; reactions are grouped by the subsystem or pathway that their identifiers have in BiGG, VMH, KEGG or MetaCyc, so a group may be only a fragment of its pathway.

- (R)-3-Hydroxyoctadecanoyl-[acp] + NADP+ <-> 3-Oxostearoyl-[acp] + NADPH + H+ in the UNK_COMP. 3-oxo-stearoyl-[acyl-carrier protein] reductase, encoded by evm_model_KI545894_1_152 or evm_model_KI545851_1_101 or evm_model_KI545851_1_105 or evm_model_KI545851_1_271 or evm_model_KI545868_1_40 or evm_model_KI545862_1_383 or evm_model_KI545867_1_35 or evm_model_KI545894_1_252.
- 3-oxo-hexanoyl-ACPs + NADPH + H+ -> D-3-Hydroxyhexanoyl-[acp] + NADP+ in the UNK_COMP. (3R)-3-Hydroxyhexanoyl-[acyl-carrier-protein]:NADP+ oxidoreductase, encoded by evm_model_KI545855_1_182 or evm_model_KI545859_1_149 or evm_model_KI545862_1_158 or evm_model_KI545894_1_152 or evm_model_KI545851_1_101 or evm_model_KI545851_1_105 or evm_model_KI545851_1_271 or evm_model_KI545868_1_40 or evm_model_KI545862_1_383 or evm_model_KI545867_1_35 or evm_model_KI545894_1_252.
- Acetoacetyl-[acp] + NADPH + H+ -> Beta-3-hydroxybutyryl-ACPs + NADP+ in the UNK_COMP. acetoacetyl-[acyl-carrier protein] reductase, encoded by evm_model_KI545894_1_252 or evm_model_KI545867_1_35 or evm_model_KI545862_1_383 or evm_model_KI545855_1_182 or evm_model_KI545859_1_149 or evm_model_KI545868_1_40 or evm_model_KI545862_1_158 or evm_model_KI545851_1_271 or evm_model_KI545851_1_105 or evm_model_KI545851_1_101.
- 3-oxo-dodecanoyl-ACPs + NADPH + H+ -> D-3-Hydroxydodecanoyl-[acp] + NADP+ in the UNK_COMP. (3R)-3-Hydroxydodecanoyl-[acyl-carrier-protein]:NADP+ oxidoreductase, encoded by evm_model_KI545855_1_182 or evm_model_KI545859_1_149 or evm_model_KI545862_1_158 or evm_model_KI545894_1_152 or evm_model_KI545851_1_101 or evm_model_KI545851_1_105 or evm_model_KI545851_1_271 or evm_model_KI545868_1_40 or evm_model_KI545862_1_383 or evm_model_KI545867_1_35 or evm_model_KI545894_1_252.
- 3-oxo-decanoyl-ACPs + NADPH + H+ -> (R)-3-Hydroxydecanoyl-[acyl-carrier protein] + NADP+ in the UNK_COMP. (3R)-3-Hydroxydecanoyl-[acyl-carrier-protein]:NADP+ oxidoreductase, encoded by evm_model_KI545855_1_182 or evm_model_KI545859_1_149 or evm_model_KI545862_1_158 or evm_model_KI545894_1_152 or evm_model_KI545851_1_101 or evm_model_KI545851_1_105 or evm_model_KI545851_1_271 or evm_model_KI545868_1_40 or evm_model_KI545862_1_383 or evm_model_KI545867_1_35 or evm_model_KI545894_1_252.
- 3-Oxo-octanoyl-ACPs + NADPH + H+ -> 3-Hydroxy-octanoyl-ACPs + NADP+ in the UNK_COMP. 3-oxo-octanoyl-[acyl-carrier protein] reductase, encoded by evm_model_KI545855_1_182 or evm_model_KI545859_1_149 or evm_model_KI545862_1_158 or evm_model_KI545894_1_152 or evm_model_KI545851_1_101 or evm_model_KI545851_1_105 or evm_model_KI545851_1_271 or evm_model_KI545868_1_40 or evm_model_KI545862_1_383 or evm_model_KI545867_1_35 or evm_model_KI545894_1_252.
- 3-oxo-myristoyl-ACPs + NADPH + H+ -> HMA + NADP+ in the UNK_COMP. (3R)-3-Hydroxytetradecanoyl-[acyl-carrier-protein]:NADP+, encoded by evm_model_KI545855_1_182 or evm_model_KI545859_1_149 or evm_model_KI545862_1_158 or evm_model_KI545894_1_152 or evm_model_KI545851_1_101 or evm_model_KI545851_1_105 or evm_model_KI545851_1_271 or evm_model_KI545868_1_40 or evm_model_KI545862_1_383 or evm_model_KI545867_1_35 or evm_model_KI545894_1_252.
- 3-oxo-ealmitoyl-ACPs + NADPH + H+ -> (3R)-3-Hydroxypalmitoyl-[acyl-carrier protein] + NADP+ in the UNK_COMP. 3-oxo-palmitoyl-[acyl-carrier protein] reductase, encoded by evm_model_KI545855_1_182 or evm_model_KI545859_1_149 or evm_model_KI545862_1_158 or evm_model_KI545894_1_152 or evm_model_KI545851_1_101 or evm_model_KI545851_1_105 or evm_model_KI545851_1_271 or evm_model_KI545868_1_40 or evm_model_KI545862_1_383 or evm_model_KI545867_1_35 or evm_model_KI545894_1_252.

Genes: evm_model_KI545894_1_152, evm_model_KI545851_1_101, evm_model_KI545851_1_105, evm_model_KI545851_1_271, evm_model_KI545868_1_40, evm_model_KI545862_1_383, evm_model_KI545867_1_35, evm_model_KI545894_1_252, evm_model_KI545855_1_182, evm_model_KI545859_1_149, evm_model_KI545862_1_158